One subsystem of Model Exported from COBRA Toolbox (emilpaulitz/PCM), a genome-scale metabolic model of an organism or community that the file does not name: 1231 reactions and 67 genes (part 37 of 46).

- 2 H2O, water [chloroplast] + 4 H+, proton [chloroplast] + 4 Photon [chloroplast] + 2 Plastoquinone-9 [chloroplast] + 0.0101535 prot_G00236 [chloroplast] + 0.00851752 prot_G00247 [chloroplast] + 0.0043989 prot_G00294 [chloroplast] + 0.00585607 prot_G00357 [chloroplast] + 0.00411388 prot_G00602 [chloroplast] + 0.00354605 prot_G00645 [chloroplast] + 0.00334461 prot_G00899 [chloroplast] + 0.0105954 prot_G00948 [chloroplast] + 0.00747528 prot_G01087 [chloroplast] + 0.0033811 prot_G01591 [chloroplast] + 0.0170967 prot_G01606 [chloroplast] + 0.0118793 prot_G01693 [chloroplast] + 0.0266649 prot_G01722 [chloroplast] + 0.0144323 prot_P56761 [chloroplast] + 0.00342562 prot_P56779 [chloroplast] + 0.00150243 prot_P56781 [chloroplast] + 0.0025454 prot_P56782 [chloroplast] + 0.00239724 prot_P56790 [chloroplast] + 0.00163125 prot_P60129 [chloroplast] + 0.00139477 prot_P61839 [chloroplast] + 0.00161446 prot_P62095 [chloroplast] + 0.00152104 prot_P62100 [chloroplast] + 0.00138054 prot_P62109 [chloroplast] + 0.00172321 prot_P62113 [chloroplast] -> O2, oxygen [chloroplast] + 4 H+, proton [thylakoidLumen] + 2 Plastoquinol-9 [chloroplast]. photosystem II (EC 1.10.3.9), encoded by ATSah_0_CG10620 and ATSah_0_CG10990 and ATSah_0_CG11090 and ATSah_0_CG11420 and ATSah_0_1G15510 and ATSah_0_1G42560 and ATSah_0_1G60130 and ATSah_0_1G70900 and ATSah_0_2G15380 and ATSah_0_2G30860 and ATSah_0_3G30240 and ATSah_0_3G46130 and ATSah_0_4G14820 and AtCg00070 and AtCg00080 and AtCg00220 and AtCg00270 and AtCg00300 and AtCg00550 and AtCg00560 and AtCg00570 and AtCg00580 and AtCg00690 and AtCg00700.
- 2 H2O, water [chloroplast] + 4 H+, proton [chloroplast] + 4 Photon [chloroplast] + 2 Plastoquinone-9 [chloroplast] + 0.0101535 prot_G00236 [chloroplast] + 0.00851752 prot_G00247 [chloroplast] + 0.0043989 prot_G00294 [chloroplast] + 0.00585607 prot_G00357 [chloroplast] + 0.00411388 prot_G00602 [chloroplast] + 0.00354605 prot_G00645 [chloroplast] + 0.00334461 prot_G00899 [chloroplast] + 0.0105954 prot_G00948 [chloroplast] + 0.00747528 prot_G01087 [chloroplast] + 0.0170967 prot_G01637 [chloroplast] + 0.0033811 prot_G01673 [chloroplast] + 0.0118793 prot_G01693 [chloroplast] + 0.0266649 prot_G01722 [chloroplast] + 0.0144323 prot_P56761 [chloroplast] + 0.00342562 prot_P56779 [chloroplast] + 0.00150243 prot_P56781 [chloroplast] + 0.0025454 prot_P56782 [chloroplast] + 0.00239724 prot_P56790 [chloroplast] + 0.00163125 prot_P60129 [chloroplast] + 0.00139477 prot_P61839 [chloroplast] + 0.00161446 prot_P62095 [chloroplast] + 0.00152104 prot_P62100 [chloroplast] + 0.00138054 prot_P62109 [chloroplast] + 0.00172321 prot_P62113 [chloroplast] -> O2, oxygen [chloroplast] + 4 H+, proton [thylakoidLumen] + 2 Plastoquinol-9 [chloroplast]. photosystem II (EC 1.10.3.9), encoded by ATSah_0_CG10620 and ATSah_0_CG10980 and ATSah_0_CG11100 and ATSah_0_CG11420 and ATSah_0_1G15510 and ATSah_0_1G42560 and ATSah_0_1G60130 and ATSah_0_1G70900 and ATSah_0_2G15380 and ATSah_0_2G30860 and ATSah_0_3G30240 and ATSah_0_3G46130 and ATSah_0_4G14820 and AtCg00070 and AtCg00080 and AtCg00220 and AtCg00270 and AtCg00300 and AtCg00550 and AtCg00560 and AtCg00570 and AtCg00580 and AtCg00690 and AtCg00700.
- 2 H2O, water [chloroplast] + 4 H+, proton [chloroplast] + 4 Photon [chloroplast] + 2 Plastoquinone-9 [chloroplast] + 0.0101535 prot_G00236 [chloroplast] + 0.00851752 prot_G00247 [chloroplast] + 0.0043989 prot_G00294 [chloroplast] + 0.00585607 prot_G00357 [chloroplast] + 0.00411388 prot_G00602 [chloroplast] + 0.00354605 prot_G00645 [chloroplast] + 0.00334461 prot_G00899 [chloroplast] + 0.0105954 prot_G00948 [chloroplast] + 0.00747528 prot_G01087 [chloroplast] + 0.0170967 prot_G01637 [chloroplast] + 0.0033811 prot_G01701 [chloroplast] + 0.0118793 prot_G01719 [chloroplast] + 0.0266649 prot_G01722 [chloroplast] + 0.0144323 prot_P56761 [chloroplast] + 0.00342562 prot_P56779 [chloroplast] + 0.00150243 prot_P56781 [chloroplast] + 0.0025454 prot_P56782 [chloroplast] + 0.00239724 prot_P56790 [chloroplast] + 0.00163125 prot_P60129 [chloroplast] + 0.00139477 prot_P61839 [chloroplast] + 0.00161446 prot_P62095 [chloroplast] + 0.00152104 prot_P62100 [chloroplast] + 0.00138054 prot_P62109 [chloroplast] + 0.00172321 prot_P62113 [chloroplast] -> O2, oxygen [chloroplast] + 4 H+, proton [thylakoidLumen] + 2 Plastoquinol-9 [chloroplast]. photosystem II (EC 1.10.3.9), encoded by ATSah_0_CG10620 and ATSah_0_CG10890 and ATSah_0_CG10980 and ATSah_0_CG11620 and ATSah_0_1G15510 and ATSah_0_1G42560 and ATSah_0_1G60130 and ATSah_0_1G70900 and ATSah_0_2G15380 and ATSah_0_2G30860 and ATSah_0_3G30240 and ATSah_0_3G46130 and ATSah_0_4G14820 and AtCg00070 and AtCg00080 and AtCg00220 and AtCg00270 and AtCg00300 and AtCg00550 and AtCg00560 and AtCg00570 and AtCg00580 and AtCg00690 and AtCg00700.
- 2 H2O, water [chloroplast] + 4 H+, proton [chloroplast] + 4 Photon [chloroplast] + 2 Plastoquinone-9 [chloroplast] + 0.0101535 prot_G00236 [chloroplast] + 0.00851752 prot_G00247 [chloroplast] + 0.0043989 prot_G00294 [chloroplast] + 0.00585607 prot_G00357 [chloroplast] + 0.00411388 prot_G00602 [chloroplast] + 0.00354605 prot_G00645 [chloroplast] + 0.00334461 prot_G00899 [chloroplast] + 0.0105954 prot_G00948 [chloroplast] + 0.00747528 prot_G01087 [chloroplast] + 0.0033811 prot_G01591 [chloroplast] + 0.0170967 prot_G01712 [chloroplast] + 0.0118793 prot_G01719 [chloroplast] + 0.0266649 prot_G01722 [chloroplast] + 0.0144323 prot_P56761 [chloroplast] + 0.00342562 prot_P56779 [chloroplast] + 0.00150243 prot_P56781 [chloroplast] + 0.0025454 prot_P56782 [chloroplast] + 0.00239724 prot_P56790 [chloroplast] + 0.00163125 prot_P60129 [chloroplast] + 0.00139477 prot_P61839 [chloroplast] + 0.00161446 prot_P62095 [chloroplast] + 0.00152104 prot_P62100 [chloroplast] + 0.00138054 prot_P62109 [chloroplast] + 0.00172321 prot_P62113 [chloroplast] -> O2, oxygen [chloroplast] + 4 H+, proton [thylakoidLumen] + 2 Plastoquinol-9 [chloroplast]. photosystem II (EC 1.10.3.9), encoded by ATSah_0_CG10620 and ATSah_0_CG10880 and ATSah_0_CG10990 and ATSah_0_CG11620 and ATSah_0_1G15510 and ATSah_0_1G42560 and ATSah_0_1G60130 and ATSah_0_1G70900 and ATSah_0_2G15380 and ATSah_0_2G30860 and ATSah_0_3G30240 and ATSah_0_3G46130 and ATSah_0_4G14820 and AtCg00070 and AtCg00080 and AtCg00220 and AtCg00270 and AtCg00300 and AtCg00550 and AtCg00560 and AtCg00570 and AtCg00580 and AtCg00690 and AtCg00700.
- 2 H2O, water [chloroplast] + 4 H+, proton [chloroplast] + 4 Photon [chloroplast] + 2 Plastoquinone-9 [chloroplast] + 0.0101535 prot_G00236 [chloroplast] + 0.00851752 prot_G00247 [chloroplast] + 0.0043989 prot_G00294 [chloroplast] + 0.00585607 prot_G00357 [chloroplast] + 0.00411388 prot_G00602 [chloroplast] + 0.00354605 prot_G00645 [chloroplast] + 0.00334461 prot_G00899 [chloroplast] + 0.0105954 prot_G00948 [chloroplast] + 0.00747528 prot_G01087 [chloroplast] + 0.0266649 prot_G01579 [chloroplast] + 0.0170967 prot_G01606 [chloroplast] + 0.0033811 prot_G01673 [chloroplast] + 0.0118793 prot_G01693 [chloroplast] + 0.0144323 prot_P56761 [chloroplast] + 0.00342562 prot_P56779 [chloroplast] + 0.00150243 prot_P56781 [chloroplast] + 0.0025454 prot_P56782 [chloroplast] + 0.00239724 prot_P56790 [chloroplast] + 0.00163125 prot_P60129 [chloroplast] + 0.00139477 prot_P61839 [chloroplast] + 0.00161446 prot_P62095 [chloroplast] + 0.00152104 prot_P62100 [chloroplast] + 0.00138054 prot_P62109 [chloroplast] + 0.00172321 prot_P62113 [chloroplast] -> O2, oxygen [chloroplast] + 4 H+, proton [thylakoidLumen] + 2 Plastoquinol-9 [chloroplast]. photosystem II (EC 1.10.3.9), encoded by ATSah_0_CG10480 and ATSah_0_CG11090 and ATSah_0_CG11100 and ATSah_0_CG11420 and ATSah_0_1G15510 and ATSah_0_1G42560 and ATSah_0_1G60130 and ATSah_0_1G70900 and ATSah_0_2G15380 and ATSah_0_2G30860 and ATSah_0_3G30240 and ATSah_0_3G46130 and ATSah_0_4G14820 and AtCg00070 and AtCg00080 and AtCg00220 and AtCg00270 and AtCg00300 and AtCg00550 and AtCg00560 and AtCg00570 and AtCg00580 and AtCg00690 and AtCg00700.
- 2 H2O, water [chloroplast] + 4 H+, proton [chloroplast] + 4 Photon [chloroplast] + 2 Plastoquinone-9 [chloroplast] + 0.0101535 prot_G00236 [chloroplast] + 0.00851752 prot_G00247 [chloroplast] + 0.0043989 prot_G00294 [chloroplast] + 0.00585607 prot_G00357 [chloroplast] + 0.00411388 prot_G00602 [chloroplast] + 0.00354605 prot_G00645 [chloroplast] + 0.00334461 prot_G00899 [chloroplast] + 0.0105954 prot_G00948 [chloroplast] + 0.00747528 prot_G01087 [chloroplast] + 0.0266649 prot_G01579 [chloroplast] + 0.0170967 prot_G01606 [chloroplast] + 0.0033811 prot_G01701 [chloroplast] + 0.0118793 prot_G01719 [chloroplast] + 0.0144323 prot_P56761 [chloroplast] + 0.00342562 prot_P56779 [chloroplast] + 0.00150243 prot_P56781 [chloroplast] + 0.0025454 prot_P56782 [chloroplast] + 0.00239724 prot_P56790 [chloroplast] + 0.00163125 prot_P60129 [chloroplast] + 0.00139477 prot_P61839 [chloroplast] + 0.00161446 prot_P62095 [chloroplast] + 0.00152104 prot_P62100 [chloroplast] + 0.00138054 prot_P62109 [chloroplast] + 0.00172321 prot_P62113 [chloroplast] -> O2, oxygen [chloroplast] + 4 H+, proton [thylakoidLumen] + 2 Plastoquinol-9 [chloroplast]. photosystem II (EC 1.10.3.9), encoded by ATSah_0_CG10480 and ATSah_0_CG10890 and ATSah_0_CG11090 and ATSah_0_CG11620 and ATSah_0_1G15510 and ATSah_0_1G42560 and ATSah_0_1G60130 and ATSah_0_1G70900 and ATSah_0_2G15380 and ATSah_0_2G30860 and ATSah_0_3G30240 and ATSah_0_3G46130 and ATSah_0_4G14820 and AtCg00070 and AtCg00080 and AtCg00220 and AtCg00270 and AtCg00300 and AtCg00550 and AtCg00560 and AtCg00570 and AtCg00580 and AtCg00690 and AtCg00700.
- 2 H2O, water [chloroplast] + 4 H+, proton [chloroplast] + 4 Photon [chloroplast] + 2 Plastoquinone-9 [chloroplast] + 0.0101535 prot_G00236 [chloroplast] + 0.00851752 prot_G00247 [chloroplast] + 0.0043989 prot_G00294 [chloroplast] + 0.00585607 prot_G00357 [chloroplast] + 0.00411388 prot_G00602 [chloroplast] + 0.00354605 prot_G00645 [chloroplast] + 0.00334461 prot_G00899 [chloroplast] + 0.0105954 prot_G00948 [chloroplast] + 0.00747528 prot_G01087 [chloroplast] + 0.0266649 prot_G01579 [chloroplast] + 0.0033811 prot_G01673 [chloroplast] + 0.0170967 prot_G01712 [chloroplast] + 0.0118793 prot_G01719 [chloroplast] + 0.0144323 prot_P56761 [chloroplast] + 0.00342562 prot_P56779 [chloroplast] + 0.00150243 prot_P56781 [chloroplast] + 0.0025454 prot_P56782 [chloroplast] + 0.00239724 prot_P56790 [chloroplast] + 0.00163125 prot_P60129 [chloroplast] + 0.00139477 prot_P61839 [chloroplast] + 0.00161446 prot_P62095 [chloroplast] + 0.00152104 prot_P62100 [chloroplast] + 0.00138054 prot_P62109 [chloroplast] + 0.00172321 prot_P62113 [chloroplast] -> O2, oxygen [chloroplast] + 4 H+, proton [thylakoidLumen] + 2 Plastoquinol-9 [chloroplast]. photosystem II (EC 1.10.3.9), encoded by ATSah_0_CG10480 and ATSah_0_CG10880 and ATSah_0_CG11100 and ATSah_0_CG11620 and ATSah_0_1G15510 and ATSah_0_1G42560 and ATSah_0_1G60130 and ATSah_0_1G70900 and ATSah_0_2G15380 and ATSah_0_2G30860 and ATSah_0_3G30240 and ATSah_0_3G46130 and ATSah_0_4G14820 and AtCg00070 and AtCg00080 and AtCg00220 and AtCg00270 and AtCg00300 and AtCg00550 and AtCg00560 and AtCg00570 and AtCg00580 and AtCg00690 and AtCg00700.
- 2 H2O, water [chloroplast] + 4 H+, proton [chloroplast] + 4 Photon [chloroplast] + 2 Plastoquinone-9 [chloroplast] + 0.0101535 prot_G00236 [chloroplast] + 0.00851752 prot_G00247 [chloroplast] + 0.0043989 prot_G00294 [chloroplast] + 0.00585607 prot_G00357 [chloroplast] + 0.00411388 prot_G00602 [chloroplast] + 0.00354605 prot_G00645 [chloroplast] + 0.00334461 prot_G00899 [chloroplast] + 0.00721216 prot_G00996 [chloroplast] + 0.0106338 prot_G01424 [chloroplast] + 0.0118793 prot_G01693 [chloroplast] + 0.0033811 prot_G01701 [chloroplast] + 0.0170967 prot_G01712 [chloroplast] + 0.0266649 prot_G01722 [chloroplast] + 0.0144323 prot_P56761 [chloroplast] + 0.00342562 prot_P56779 [chloroplast] + 0.00150243 prot_P56781 [chloroplast] + 0.0025454 prot_P56782 [chloroplast] + 0.00239724 prot_P56790 [chloroplast] + 0.00163125 prot_P60129 [chloroplast] + 0.00139477 prot_P61839 [chloroplast] + 0.00161446 prot_P62095 [chloroplast] + 0.00152104 prot_P62100 [chloroplast] + 0.00138054 prot_P62109 [chloroplast] + 0.00172321 prot_P62113 [chloroplast] -> O2, oxygen [chloroplast] + 4 H+, proton [thylakoidLumen] + 2 Plastoquinol-9 [chloroplast]. photosystem II (EC 1.10.3.9), encoded by ATSah_0_CG10620 and ATSah_0_CG10880 and ATSah_0_CG10890 and ATSah_0_CG11420 and ATSah_0_1G15510 and ATSah_0_1G42560 and ATSah_0_1G60130 and ATSah_0_1G70900 and ATSah_0_2G15380 and ATSah_0_2G30860 and ATSah_0_3G30240 and ATSah_0_4G29200 and ATSah_0_5G64760 and AtCg00070 and AtCg00080 and AtCg00220 and AtCg00270 and AtCg00300 and AtCg00550 and AtCg00560 and AtCg00570 and AtCg00580 and AtCg00690 and AtCg00700.
- 2 H2O, water [chloroplast] + 4 H+, proton [chloroplast] + 4 Photon [chloroplast] + 2 Plastoquinone-9 [chloroplast] + 0.0101535 prot_G00236 [chloroplast] + 0.00851752 prot_G00247 [chloroplast] + 0.0043989 prot_G00294 [chloroplast] + 0.00585607 prot_G00357 [chloroplast] + 0.00411388 prot_G00602 [chloroplast] + 0.00354605 prot_G00645 [chloroplast] + 0.00334461 prot_G00899 [chloroplast] + 0.0105954 prot_G00948 [chloroplast] + 0.00747528 prot_G01087 [chloroplast] + 0.0266649 prot_G01579 [chloroplast] + 0.0033811 prot_G01591 [chloroplast] + 0.0170967 prot_G01637 [chloroplast] + 0.0118793 prot_G01719 [chloroplast] + 0.0144323 prot_P56761 [chloroplast] + 0.00342562 prot_P56779 [chloroplast] + 0.00150243 prot_P56781 [chloroplast] + 0.0025454 prot_P56782 [chloroplast] + 0.00239724 prot_P56790 [chloroplast] + 0.00163125 prot_P60129 [chloroplast] + 0.00139477 prot_P61839 [chloroplast] + 0.00161446 prot_P62095 [chloroplast] + 0.00152104 prot_P62100 [chloroplast] + 0.00138054 prot_P62109 [chloroplast] + 0.00172321 prot_P62113 [chloroplast] -> O2, oxygen [chloroplast] + 4 H+, proton [thylakoidLumen] + 2 Plastoquinol-9 [chloroplast]. photosystem II (EC 1.10.3.9), encoded by ATSah_0_CG10480 and ATSah_0_CG10980 and ATSah_0_CG10990 and ATSah_0_CG11620 and ATSah_0_1G15510 and ATSah_0_1G42560 and ATSah_0_1G60130 and ATSah_0_1G70900 and ATSah_0_2G15380 and ATSah_0_2G30860 and ATSah_0_3G30240 and ATSah_0_3G46130 and ATSah_0_4G14820 and AtCg00070 and AtCg00080 and AtCg00220 and AtCg00270 and AtCg00300 and AtCg00550 and AtCg00560 and AtCg00570 and AtCg00580 and AtCg00690 and AtCg00700.
- 2 H2O, water [chloroplast] + 4 H+, proton [chloroplast] + 4 Photon [chloroplast] + 2 Plastoquinone-9 [chloroplast] + 0.0101535 prot_G00236 [chloroplast] + 0.00851752 prot_G00247 [chloroplast] + 0.0043989 prot_G00294 [chloroplast] + 0.00585607 prot_G00357 [chloroplast] + 0.00411388 prot_G00602 [chloroplast] + 0.00354605 prot_G00645 [chloroplast] + 0.00334461 prot_G00899 [chloroplast] + 0.0105954 prot_G00948 [chloroplast] + 0.00747528 prot_G01087 [chloroplast] + 0.0170967 prot_G01606 [chloroplast] + 0.0118793 prot_G01693 [chloroplast] + 0.0033811 prot_G01701 [chloroplast] + 0.0266649 prot_G01737 [chloroplast] + 0.0144323 prot_P56761 [chloroplast] + 0.00342562 prot_P56779 [chloroplast] + 0.00150243 prot_P56781 [chloroplast] + 0.0025454 prot_P56782 [chloroplast] + 0.00239724 prot_P56790 [chloroplast] + 0.00163125 prot_P60129 [chloroplast] + 0.00139477 prot_P61839 [chloroplast] + 0.00161446 prot_P62095 [chloroplast] + 0.00152104 prot_P62100 [chloroplast] + 0.00138054 prot_P62109 [chloroplast] + 0.00172321 prot_P62113 [chloroplast] -> O2, oxygen [chloroplast] + 4 H+, proton [thylakoidLumen] + 2 Plastoquinol-9 [chloroplast]. photosystem II (EC 1.10.3.9), encoded by ATSah_0_CG10660 and ATSah_0_CG10890 and ATSah_0_CG11090 and ATSah_0_CG11420 and ATSah_0_1G15510 and ATSah_0_1G42560 and ATSah_0_1G60130 and ATSah_0_1G70900 and ATSah_0_2G15380 and ATSah_0_2G30860 and ATSah_0_3G30240 and ATSah_0_3G46130 and ATSah_0_4G14820 and AtCg00070 and AtCg00080 and AtCg00220 and AtCg00270 and AtCg00300 and AtCg00550 and AtCg00560 and AtCg00570 and AtCg00580 and AtCg00690 and AtCg00700.
- 2 H2O, water [chloroplast] + 4 H+, proton [chloroplast] + 4 Photon [chloroplast] + 2 Plastoquinone-9 [chloroplast] + 0.0101535 prot_G00236 [chloroplast] + 0.00851752 prot_G00247 [chloroplast] + 0.0043989 prot_G00294 [chloroplast] + 0.00585607 prot_G00357 [chloroplast] + 0.00411388 prot_G00602 [chloroplast] + 0.00354605 prot_G00645 [chloroplast] + 0.00334461 prot_G00899 [chloroplast] + 0.0105954 prot_G00948 [chloroplast] + 0.00747528 prot_G01087 [chloroplast] + 0.0033811 prot_G01673 [chloroplast] + 0.0118793 prot_G01693 [chloroplast] + 0.0170967 prot_G01712 [chloroplast] + 0.0266649 prot_G01737 [chloroplast] + 0.0144323 prot_P56761 [chloroplast] + 0.00342562 prot_P56779 [chloroplast] + 0.00150243 prot_P56781 [chloroplast] + 0.0025454 prot_P56782 [chloroplast] + 0.00239724 prot_P56790 [chloroplast] + 0.00163125 prot_P60129 [chloroplast] + 0.00139477 prot_P61839 [chloroplast] + 0.00161446 prot_P62095 [chloroplast] + 0.00152104 prot_P62100 [chloroplast] + 0.00138054 prot_P62109 [chloroplast] + 0.00172321 prot_P62113 [chloroplast] -> O2, oxygen [chloroplast] + 4 H+, proton [thylakoidLumen] + 2 Plastoquinol-9 [chloroplast]. photosystem II (EC 1.10.3.9), encoded by ATSah_0_CG10660 and ATSah_0_CG10880 and ATSah_0_CG11100 and ATSah_0_CG11420 and ATSah_0_1G15510 and ATSah_0_1G42560 and ATSah_0_1G60130 and ATSah_0_1G70900 and ATSah_0_2G15380 and ATSah_0_2G30860 and ATSah_0_3G30240 and ATSah_0_3G46130 and ATSah_0_4G14820 and AtCg00070 and AtCg00080 and AtCg00220 and AtCg00270 and AtCg00300 and AtCg00550 and AtCg00560 and AtCg00570 and AtCg00580 and AtCg00690 and AtCg00700.
- 2 H2O, water [chloroplast] + 4 H+, proton [chloroplast] + 4 Photon [chloroplast] + 2 Plastoquinone-9 [chloroplast] + 0.0101535 prot_G00236 [chloroplast] + 0.00851752 prot_G00247 [chloroplast] + 0.0043989 prot_G00294 [chloroplast] + 0.00585607 prot_G00357 [chloroplast] + 0.00411388 prot_G00602 [chloroplast] + 0.00354605 prot_G00645 [chloroplast] + 0.00334461 prot_G00899 [chloroplast] + 0.0105954 prot_G00948 [chloroplast] + 0.00747528 prot_G01087 [chloroplast] + 0.0033811 prot_G01591 [chloroplast] + 0.0170967 prot_G01606 [chloroplast] + 0.0266649 prot_G01623 [chloroplast] + 0.0118793 prot_G01693 [chloroplast] + 0.0144323 prot_P56761 [chloroplast] + 0.00342562 prot_P56779 [chloroplast] + 0.00150243 prot_P56781 [chloroplast] + 0.0025454 prot_P56782 [chloroplast] + 0.00239724 prot_P56790 [chloroplast] + 0.00163125 prot_P60129 [chloroplast] + 0.00139477 prot_P61839 [chloroplast] + 0.00161446 prot_P62095 [chloroplast] + 0.00152104 prot_P62100 [chloroplast] + 0.00138054 prot_P62109 [chloroplast] + 0.00172321 prot_P62113 [chloroplast] -> O2, oxygen [chloroplast] + 4 H+, proton [thylakoidLumen] + 2 Plastoquinol-9 [chloroplast]. photosystem II (EC 1.10.3.9), encoded by ATSah_0_CG10560 and ATSah_0_CG10990 and ATSah_0_CG11090 and ATSah_0_CG11420 and ATSah_0_1G15510 and ATSah_0_1G42560 and ATSah_0_1G60130 and ATSah_0_1G70900 and ATSah_0_2G15380 and ATSah_0_2G30860 and ATSah_0_3G30240 and ATSah_0_3G46130 and ATSah_0_4G14820 and AtCg00070 and AtCg00080 and AtCg00220 and AtCg00270 and AtCg00300 and AtCg00550 and AtCg00560 and AtCg00570 and AtCg00580 and AtCg00690 and AtCg00700.
- 2 H2O, water [chloroplast] + 4 H+, proton [chloroplast] + 4 Photon [chloroplast] + 2 Plastoquinone-9 [chloroplast] + 0.0101535 prot_G00236 [chloroplast] + 0.00851752 prot_G00247 [chloroplast] + 0.0043989 prot_G00294 [chloroplast] + 0.00585607 prot_G00357 [chloroplast] + 0.00411388 prot_G00602 [chloroplast] + 0.00354605 prot_G00645 [chloroplast] + 0.00334461 prot_G00899 [chloroplast] + 0.0105954 prot_G00948 [chloroplast] + 0.00747528 prot_G01087 [chloroplast] + 0.0266649 prot_G01623 [chloroplast] + 0.0170967 prot_G01637 [chloroplast] + 0.0033811 prot_G01673 [chloroplast] + 0.0118793 prot_G01693 [chloroplast] + 0.0144323 prot_P56761 [chloroplast] + 0.00342562 prot_P56779 [chloroplast] + 0.00150243 prot_P56781 [chloroplast] + 0.0025454 prot_P56782 [chloroplast] + 0.00239724 prot_P56790 [chloroplast] + 0.00163125 prot_P60129 [chloroplast] + 0.00139477 prot_P61839 [chloroplast] + 0.00161446 prot_P62095 [chloroplast] + 0.00152104 prot_P62100 [chloroplast] + 0.00138054 prot_P62109 [chloroplast] + 0.00172321 prot_P62113 [chloroplast] -> O2, oxygen [chloroplast] + 4 H+, proton [thylakoidLumen] + 2 Plastoquinol-9 [chloroplast]. photosystem II (EC 1.10.3.9), encoded by ATSah_0_CG10560 and ATSah_0_CG10980 and ATSah_0_CG11100 and ATSah_0_CG11420 and ATSah_0_1G15510 and ATSah_0_1G42560 and ATSah_0_1G60130 and ATSah_0_1G70900 and ATSah_0_2G15380 and ATSah_0_2G30860 and ATSah_0_3G30240 and ATSah_0_3G46130 and ATSah_0_4G14820 and AtCg00070 and AtCg00080 and AtCg00220 and AtCg00270 and AtCg00300 and AtCg00550 and AtCg00560 and AtCg00570 and AtCg00580 and AtCg00690 and AtCg00700.
- 2 H2O, water [chloroplast] + 4 H+, proton [chloroplast] + 4 Photon [chloroplast] + 2 Plastoquinone-9 [chloroplast] + 0.0101535 prot_G00236 [chloroplast] + 0.00851752 prot_G00247 [chloroplast] + 0.0043989 prot_G00294 [chloroplast] + 0.00585607 prot_G00357 [chloroplast] + 0.00411388 prot_G00602 [chloroplast] + 0.00354605 prot_G00645 [chloroplast] + 0.00334461 prot_G00899 [chloroplast] + 0.0105954 prot_G00948 [chloroplast] + 0.00747528 prot_G01087 [chloroplast] + 0.0033811 prot_G01591 [chloroplast] + 0.0170967 prot_G01637 [chloroplast] + 0.0118793 prot_G01693 [chloroplast] + 0.0266649 prot_G01737 [chloroplast] + 0.0144323 prot_P56761 [chloroplast] + 0.00342562 prot_P56779 [chloroplast] + 0.00150243 prot_P56781 [chloroplast] + 0.0025454 prot_P56782 [chloroplast] + 0.00239724 prot_P56790 [chloroplast] + 0.00163125 prot_P60129 [chloroplast] + 0.00139477 prot_P61839 [chloroplast] + 0.00161446 prot_P62095 [chloroplast] + 0.00152104 prot_P62100 [chloroplast] + 0.00138054 prot_P62109 [chloroplast] + 0.00172321 prot_P62113 [chloroplast] -> O2, oxygen [chloroplast] + 4 H+, proton [thylakoidLumen] + 2 Plastoquinol-9 [chloroplast]. photosystem II (EC 1.10.3.9), encoded by ATSah_0_CG10660 and ATSah_0_CG10980 and ATSah_0_CG10990 and ATSah_0_CG11420 and ATSah_0_1G15510 and ATSah_0_1G42560 and ATSah_0_1G60130 and ATSah_0_1G70900 and ATSah_0_2G15380 and ATSah_0_2G30860 and ATSah_0_3G30240 and ATSah_0_3G46130 and ATSah_0_4G14820 and AtCg00070 and AtCg00080 and AtCg00220 and AtCg00270 and AtCg00300 and AtCg00550 and AtCg00560 and AtCg00570 and AtCg00580 and AtCg00690 and AtCg00700.
- 2 H2O, water [chloroplast] + 4 H+, proton [chloroplast] + 4 Photon [chloroplast] + 2 Plastoquinone-9 [chloroplast] + 0.0101535 prot_G00236 [chloroplast] + 0.00851752 prot_G00247 [chloroplast] + 0.0043989 prot_G00294 [chloroplast] + 0.00585607 prot_G00357 [chloroplast] + 0.00411388 prot_G00602 [chloroplast] + 0.00354605 prot_G00645 [chloroplast] + 0.00334461 prot_G00899 [chloroplast] + 0.0105954 prot_G00948 [chloroplast] + 0.00747528 prot_G01087 [chloroplast] + 0.0033811 prot_G01701 [chloroplast] + 0.0170967 prot_G01712 [chloroplast] + 0.0118793 prot_G01719 [chloroplast] + 0.0266649 prot_G01737 [chloroplast] + 0.0144323 prot_P56761 [chloroplast] + 0.00342562 prot_P56779 [chloroplast] + 0.00150243 prot_P56781 [chloroplast] + 0.0025454 prot_P56782 [chloroplast] + 0.00239724 prot_P56790 [chloroplast] + 0.00163125 prot_P60129 [chloroplast] + 0.00139477 prot_P61839 [chloroplast] + 0.00161446 prot_P62095 [chloroplast] + 0.00152104 prot_P62100 [chloroplast] + 0.00138054 prot_P62109 [chloroplast] + 0.00172321 prot_P62113 [chloroplast] -> O2, oxygen [chloroplast] + 4 H+, proton [thylakoidLumen] + 2 Plastoquinol-9 [chloroplast]. photosystem II (EC 1.10.3.9), encoded by ATSah_0_CG10660 and ATSah_0_CG10880 and ATSah_0_CG10890 and ATSah_0_CG11620 and ATSah_0_1G15510 and ATSah_0_1G42560 and ATSah_0_1G60130 and ATSah_0_1G70900 and ATSah_0_2G15380 and ATSah_0_2G30860 and ATSah_0_3G30240 and ATSah_0_3G46130 and ATSah_0_4G14820 and AtCg00070 and AtCg00080 and AtCg00220 and AtCg00270 and AtCg00300 and AtCg00550 and AtCg00560 and AtCg00570 and AtCg00580 and AtCg00690 and AtCg00700.
- 2 H2O, water [chloroplast] + 4 H+, proton [chloroplast] + 4 Photon [chloroplast] + 2 Plastoquinone-9 [chloroplast] + 0.0101535 prot_G00236 [chloroplast] + 0.00851752 prot_G00247 [chloroplast] + 0.0043989 prot_G00294 [chloroplast] + 0.00585607 prot_G00357 [chloroplast] + 0.00411388 prot_G00602 [chloroplast] + 0.00354605 prot_G00645 [chloroplast] + 0.00334461 prot_G00899 [chloroplast] + 0.0105954 prot_G00948 [chloroplast] + 0.00747528 prot_G01087 [chloroplast] + 0.0266649 prot_G01623 [chloroplast] + 0.0170967 prot_G01637 [chloroplast] + 0.0033811 prot_G01701 [chloroplast] + 0.0118793 prot_G01719 [chloroplast] + 0.0144323 prot_P56761 [chloroplast] + 0.00342562 prot_P56779 [chloroplast] + 0.00150243 prot_P56781 [chloroplast] + 0.0025454 prot_P56782 [chloroplast] + 0.00239724 prot_P56790 [chloroplast] + 0.00163125 prot_P60129 [chloroplast] + 0.00139477 prot_P61839 [chloroplast] + 0.00161446 prot_P62095 [chloroplast] + 0.00152104 prot_P62100 [chloroplast] + 0.00138054 prot_P62109 [chloroplast] + 0.00172321 prot_P62113 [chloroplast] -> O2, oxygen [chloroplast] + 4 H+, proton [thylakoidLumen] + 2 Plastoquinol-9 [chloroplast]. photosystem II (EC 1.10.3.9), encoded by ATSah_0_CG10560 and ATSah_0_CG10890 and ATSah_0_CG10980 and ATSah_0_CG11620 and ATSah_0_1G15510 and ATSah_0_1G42560 and ATSah_0_1G60130 and ATSah_0_1G70900 and ATSah_0_2G15380 and ATSah_0_2G30860 and ATSah_0_3G30240 and ATSah_0_3G46130 and ATSah_0_4G14820 and AtCg00070 and AtCg00080 and AtCg00220 and AtCg00270 and AtCg00300 and AtCg00550 and AtCg00560 and AtCg00570 and AtCg00580 and AtCg00690 and AtCg00700.
- 2 H2O, water [chloroplast] + 4 H+, proton [chloroplast] + 4 Photon [chloroplast] + 2 Plastoquinone-9 [chloroplast] + 0.0101535 prot_G00236 [chloroplast] + 0.00851752 prot_G00247 [chloroplast] + 0.0043989 prot_G00294 [chloroplast] + 0.00585607 prot_G00357 [chloroplast] + 0.00411388 prot_G00602 [chloroplast] + 0.00354605 prot_G00645 [chloroplast] + 0.00334461 prot_G00899 [chloroplast] + 0.0105954 prot_G00948 [chloroplast] + 0.00747528 prot_G01087 [chloroplast] + 0.0033811 prot_G01591 [chloroplast] + 0.0266649 prot_G01623 [chloroplast] + 0.0170967 prot_G01712 [chloroplast] + 0.0118793 prot_G01719 [chloroplast] + 0.0144323 prot_P56761 [chloroplast] + 0.00342562 prot_P56779 [chloroplast] + 0.00150243 prot_P56781 [chloroplast] + 0.0025454 prot_P56782 [chloroplast] + 0.00239724 prot_P56790 [chloroplast] + 0.00163125 prot_P60129 [chloroplast] + 0.00139477 prot_P61839 [chloroplast] + 0.00161446 prot_P62095 [chloroplast] + 0.00152104 prot_P62100 [chloroplast] + 0.00138054 prot_P62109 [chloroplast] + 0.00172321 prot_P62113 [chloroplast] -> O2, oxygen [chloroplast] + 4 H+, proton [thylakoidLumen] + 2 Plastoquinol-9 [chloroplast]. photosystem II (EC 1.10.3.9), encoded by ATSah_0_CG10560 and ATSah_0_CG10880 and ATSah_0_CG10990 and ATSah_0_CG11620 and ATSah_0_1G15510 and ATSah_0_1G42560 and ATSah_0_1G60130 and ATSah_0_1G70900 and ATSah_0_2G15380 and ATSah_0_2G30860 and ATSah_0_3G30240 and ATSah_0_3G46130 and ATSah_0_4G14820 and AtCg00070 and AtCg00080 and AtCg00220 and AtCg00270 and AtCg00300 and AtCg00550 and AtCg00560 and AtCg00570 and AtCg00580 and AtCg00690 and AtCg00700.
- 2 H2O, water [chloroplast] + 4 H+, proton [chloroplast] + 4 Photon [chloroplast] + 2 Plastoquinone-9 [chloroplast] + 0.0101535 prot_G00236 [chloroplast] + 0.00851752 prot_G00247 [chloroplast] + 0.0043989 prot_G00294 [chloroplast] + 0.00585607 prot_G00357 [chloroplast] + 0.00411388 prot_G00602 [chloroplast] + 0.00354605 prot_G00645 [chloroplast] + 0.00334461 prot_G00899 [chloroplast] + 0.0105954 prot_G00948 [chloroplast] + 0.00747528 prot_G01087 [chloroplast] + 0.0170967 prot_G01606 [chloroplast] + 0.0118793 prot_G01693 [chloroplast] + 0.0033811 prot_G01701 [chloroplast] + 0.0266649 prot_G01722 [chloroplast] + 0.0144323 prot_P56761 [chloroplast] + 0.00342562 prot_P56779 [chloroplast] + 0.00150243 prot_P56781 [chloroplast] + 0.0025454 prot_P56782 [chloroplast] + 0.00239724 prot_P56790 [chloroplast] + 0.00163125 prot_P60129 [chloroplast] + 0.00139477 prot_P61839 [chloroplast] + 0.00161446 prot_P62095 [chloroplast] + 0.00152104 prot_P62100 [chloroplast] + 0.00138054 prot_P62109 [chloroplast] + 0.00172321 prot_P62113 [chloroplast] -> O2, oxygen [chloroplast] + 4 H+, proton [thylakoidLumen] + 2 Plastoquinol-9 [chloroplast]. photosystem II (EC 1.10.3.9), encoded by ATSah_0_CG10620 and ATSah_0_CG10890 and ATSah_0_CG11090 and ATSah_0_CG11420 and ATSah_0_1G15510 and ATSah_0_1G42560 and ATSah_0_1G60130 and ATSah_0_1G70900 and ATSah_0_2G15380 and ATSah_0_2G30860 and ATSah_0_3G30240 and ATSah_0_3G46130 and ATSah_0_4G14820 and AtCg00070 and AtCg00080 and AtCg00220 and AtCg00270 and AtCg00300 and AtCg00550 and AtCg00560 and AtCg00570 and AtCg00580 and AtCg00690 and AtCg00700.
- 2 H2O, water [chloroplast] + 4 H+, proton [chloroplast] + 4 Photon [chloroplast] + 2 Plastoquinone-9 [chloroplast] + 0.0101535 prot_G00236 [chloroplast] + 0.00851752 prot_G00247 [chloroplast] + 0.0043989 prot_G00294 [chloroplast] + 0.00585607 prot_G00357 [chloroplast] + 0.00411388 prot_G00602 [chloroplast] + 0.00354605 prot_G00645 [chloroplast] + 0.00334461 prot_G00899 [chloroplast] + 0.00721216 prot_G00996 [chloroplast] + 0.0106338 prot_G01424 [chloroplast] + 0.0170967 prot_G01606 [chloroplast] + 0.0033811 prot_G01701 [chloroplast] + 0.0118793 prot_G01719 [chloroplast] + 0.0266649 prot_G01748 [chloroplast] + 0.0144323 prot_P56761 [chloroplast] + 0.00342562 prot_P56779 [chloroplast] + 0.00150243 prot_P56781 [chloroplast] + 0.0025454 prot_P56782 [chloroplast] + 0.00239724 prot_P56790 [chloroplast] + 0.00163125 prot_P60129 [chloroplast] + 0.00139477 prot_P61839 [chloroplast] + 0.00161446 prot_P62095 [chloroplast] + 0.00152104 prot_P62100 [chloroplast] + 0.00138054 prot_P62109 [chloroplast] + 0.00172321 prot_P62113 [chloroplast] -> O2, oxygen [chloroplast] + 4 H+, proton [thylakoidLumen] + 2 Plastoquinol-9 [chloroplast]. photosystem II (EC 1.10.3.9), encoded by ATSah_0_CG10210 and ATSah_0_CG10890 and ATSah_0_CG11090 and ATSah_0_CG11620 and ATSah_0_1G15510 and ATSah_0_1G42560 and ATSah_0_1G60130 and ATSah_0_1G70900 and ATSah_0_2G15380 and ATSah_0_2G30860 and ATSah_0_3G30240 and ATSah_0_4G29200 and ATSah_0_5G64760 and AtCg00070 and AtCg00080 and AtCg00220 and AtCg00270 and AtCg00300 and AtCg00550 and AtCg00560 and AtCg00570 and AtCg00580 and AtCg00690 and AtCg00700.
- 2 H2O, water [chloroplast] + 4 H+, proton [chloroplast] + 4 Photon [chloroplast] + 2 Plastoquinone-9 [chloroplast] + 0.0101535 prot_G00236 [chloroplast] + 0.00851752 prot_G00247 [chloroplast] + 0.0043989 prot_G00294 [chloroplast] + 0.00585607 prot_G00357 [chloroplast] + 0.00411388 prot_G00602 [chloroplast] + 0.00354605 prot_G00645 [chloroplast] + 0.00334461 prot_G00899 [chloroplast] + 0.0105954 prot_G00948 [chloroplast] + 0.00747528 prot_G01087 [chloroplast] + 0.0033811 prot_G01673 [chloroplast] + 0.0118793 prot_G01693 [chloroplast] + 0.0170967 prot_G01712 [chloroplast] + 0.0266649 prot_G01722 [chloroplast] + 0.0144323 prot_P56761 [chloroplast] + 0.00342562 prot_P56779 [chloroplast] + 0.00150243 prot_P56781 [chloroplast] + 0.0025454 prot_P56782 [chloroplast] + 0.00239724 prot_P56790 [chloroplast] + 0.00163125 prot_P60129 [chloroplast] + 0.00139477 prot_P61839 [chloroplast] + 0.00161446 prot_P62095 [chloroplast] + 0.00152104 prot_P62100 [chloroplast] + 0.00138054 prot_P62109 [chloroplast] + 0.00172321 prot_P62113 [chloroplast] -> O2, oxygen [chloroplast] + 4 H+, proton [thylakoidLumen] + 2 Plastoquinol-9 [chloroplast]. photosystem II (EC 1.10.3.9), encoded by ATSah_0_CG10620 and ATSah_0_CG10880 and ATSah_0_CG11100 and ATSah_0_CG11420 and ATSah_0_1G15510 and ATSah_0_1G42560 and ATSah_0_1G60130 and ATSah_0_1G70900 and ATSah_0_2G15380 and ATSah_0_2G30860 and ATSah_0_3G30240 and ATSah_0_3G46130 and ATSah_0_4G14820 and AtCg00070 and AtCg00080 and AtCg00220 and AtCg00270 and AtCg00300 and AtCg00550 and AtCg00560 and AtCg00570 and AtCg00580 and AtCg00690 and AtCg00700.
- 2 H2O, water [chloroplast] + 4 H+, proton [chloroplast] + 4 Photon [chloroplast] + 2 Plastoquinone-9 [chloroplast] + 0.0101535 prot_G00236 [chloroplast] + 0.00851752 prot_G00247 [chloroplast] + 0.0043989 prot_G00294 [chloroplast] + 0.00585607 prot_G00357 [chloroplast] + 0.00411388 prot_G00602 [chloroplast] + 0.00354605 prot_G00645 [chloroplast] + 0.00334461 prot_G00899 [chloroplast] + 0.0105954 prot_G00948 [chloroplast] + 0.00747528 prot_G01087 [chloroplast] + 0.0170967 prot_G01606 [chloroplast] + 0.0033811 prot_G01673 [chloroplast] + 0.0118793 prot_G01719 [chloroplast] + 0.0266649 prot_G01748 [chloroplast] + 0.0144323 prot_P56761 [chloroplast] + 0.00342562 prot_P56779 [chloroplast] + 0.00150243 prot_P56781 [chloroplast] + 0.0025454 prot_P56782 [chloroplast] + 0.00239724 prot_P56790 [chloroplast] + 0.00163125 prot_P60129 [chloroplast] + 0.00139477 prot_P61839 [chloroplast] + 0.00161446 prot_P62095 [chloroplast] + 0.00152104 prot_P62100 [chloroplast] + 0.00138054 prot_P62109 [chloroplast] + 0.00172321 prot_P62113 [chloroplast] -> O2, oxygen [chloroplast] + 4 H+, proton [thylakoidLumen] + 2 Plastoquinol-9 [chloroplast]. photosystem II (EC 1.10.3.9), encoded by ATSah_0_CG10210 and ATSah_0_CG11090 and ATSah_0_CG11100 and ATSah_0_CG11620 and ATSah_0_1G15510 and ATSah_0_1G42560 and ATSah_0_1G60130 and ATSah_0_1G70900 and ATSah_0_2G15380 and ATSah_0_2G30860 and ATSah_0_3G30240 and ATSah_0_3G46130 and ATSah_0_4G14820 and AtCg00070 and AtCg00080 and AtCg00220 and AtCg00270 and AtCg00300 and AtCg00550 and AtCg00560 and AtCg00570 and AtCg00580 and AtCg00690 and AtCg00700.
- 2 H2O, water [chloroplast] + 4 H+, proton [chloroplast] + 4 Photon [chloroplast] + 2 Plastoquinone-9 [chloroplast] + 0.0101535 prot_G00236 [chloroplast] + 0.00851752 prot_G00247 [chloroplast] + 0.0043989 prot_G00294 [chloroplast] + 0.00585607 prot_G00357 [chloroplast] + 0.00411388 prot_G00602 [chloroplast] + 0.00354605 prot_G00645 [chloroplast] + 0.00334461 prot_G00899 [chloroplast] + 0.0105954 prot_G00948 [chloroplast] + 0.00747528 prot_G01087 [chloroplast] + 0.0033811 prot_G01591 [chloroplast] + 0.0170967 prot_G01637 [chloroplast] + 0.0118793 prot_G01693 [chloroplast] + 0.0266649 prot_G01722 [chloroplast] + 0.0144323 prot_P56761 [chloroplast] + 0.00342562 prot_P56779 [chloroplast] + 0.00150243 prot_P56781 [chloroplast] + 0.0025454 prot_P56782 [chloroplast] + 0.00239724 prot_P56790 [chloroplast] + 0.00163125 prot_P60129 [chloroplast] + 0.00139477 prot_P61839 [chloroplast] + 0.00161446 prot_P62095 [chloroplast] + 0.00152104 prot_P62100 [chloroplast] + 0.00138054 prot_P62109 [chloroplast] + 0.00172321 prot_P62113 [chloroplast] -> O2, oxygen [chloroplast] + 4 H+, proton [thylakoidLumen] + 2 Plastoquinol-9 [chloroplast]. photosystem II (EC 1.10.3.9), encoded by ATSah_0_CG10620 and ATSah_0_CG10980 and ATSah_0_CG10990 and ATSah_0_CG11420 and ATSah_0_1G15510 and ATSah_0_1G42560 and ATSah_0_1G60130 and ATSah_0_1G70900 and ATSah_0_2G15380 and ATSah_0_2G30860 and ATSah_0_3G30240 and ATSah_0_3G46130 and ATSah_0_4G14820 and AtCg00070 and AtCg00080 and AtCg00220 and AtCg00270 and AtCg00300 and AtCg00550 and AtCg00560 and AtCg00570 and AtCg00580 and AtCg00690 and AtCg00700.
- 2 H2O, water [chloroplast] + 4 H+, proton [chloroplast] + 4 Photon [chloroplast] + 2 Plastoquinone-9 [chloroplast] + 0.0101535 prot_G00236 [chloroplast] + 0.00851752 prot_G00247 [chloroplast] + 0.0043989 prot_G00294 [chloroplast] + 0.00585607 prot_G00357 [chloroplast] + 0.00411388 prot_G00602 [chloroplast] + 0.00354605 prot_G00645 [chloroplast] + 0.00334461 prot_G00899 [chloroplast] + 0.0105954 prot_G00948 [chloroplast] + 0.00747528 prot_G01087 [chloroplast] + 0.0033811 prot_G01701 [chloroplast] + 0.0170967 prot_G01712 [chloroplast] + 0.0118793 prot_G01719 [chloroplast] + 0.0266649 prot_G01722 [chloroplast] + 0.0144323 prot_P56761 [chloroplast] + 0.00342562 prot_P56779 [chloroplast] + 0.00150243 prot_P56781 [chloroplast] + 0.0025454 prot_P56782 [chloroplast] + 0.00239724 prot_P56790 [chloroplast] + 0.00163125 prot_P60129 [chloroplast] + 0.00139477 prot_P61839 [chloroplast] + 0.00161446 prot_P62095 [chloroplast] + 0.00152104 prot_P62100 [chloroplast] + 0.00138054 prot_P62109 [chloroplast] + 0.00172321 prot_P62113 [chloroplast] -> O2, oxygen [chloroplast] + 4 H+, proton [thylakoidLumen] + 2 Plastoquinol-9 [chloroplast]. photosystem II (EC 1.10.3.9), encoded by ATSah_0_CG10620 and ATSah_0_CG10880 and ATSah_0_CG10890 and ATSah_0_CG11620 and ATSah_0_1G15510 and ATSah_0_1G42560 and ATSah_0_1G60130 and ATSah_0_1G70900 and ATSah_0_2G15380 and ATSah_0_2G30860 and ATSah_0_3G30240 and ATSah_0_3G46130 and ATSah_0_4G14820 and AtCg00070 and AtCg00080 and AtCg00220 and AtCg00270 and AtCg00300 and AtCg00550 and AtCg00560 and AtCg00570 and AtCg00580 and AtCg00690 and AtCg00700.

Subsystem: Water-water cycle